One subsystem of Gut microbiome atlas model msp_1628, a genome-scale metabolic model of Lachnoclostridium sp. An118 (metagenomic species pangenome msp_1628): 7 reactions.
The model file names no subsystems; reactions are grouped by the subsystem or pathway that their identifiers have in BiGG, VMH, KEGG or MetaCyc, so a group may be only a fragment of its pathway.

- ATP + L-Lysine + UDP-N-acetylmuramoyl-L-alanyl-D-glutamate → ADP + Phosphate + H+ + UDP-N-acetylmuramoyl-L-alanyl-D-glutamyl-L-lysine in the cytosol. UDP-N-acetylmuramoyl-L-alanyl-D-glutamate:L-lysine ligase (EC 6.3.2.7), no gene assigned.
- ATP + L-Lysine + UDP-N-acetylmuramoyl-L-alanyl-D-glutamate → ADP + Phosphate + H+ + UDP-N-acetylmuramoyl-L-alanyl-gamma-D-glutamyl-L-lysine in the cytosol. UDP-N-acetylmuramoyl-L-alanyl-D-glutamate:L-lysine ligase (EC 6.3.2.7), no gene assigned.
- ATP + NH3 + Undecaprenyl-diphospho-N-acetylmuramoyl-(N-acetylglucosamine)-L-alanyl-gamma-D-glutamyl-L-lysyl-D-alanyl-D-alanine → ADP + Phosphate + H+ + Undecaprenyl-diphospho-N-acetylmuramoyl-(N-acetylglucosamine)-L-alanyl-D-isoglutaminyl-L-lysyl-D-alanyl-D-alanine in the cytosol. Undecaprenyl-diphospho-N-acetylmuramoyl-(N-acetylglucosamine)- (EC 6.3.1.2), no gene assigned.
- H2O + Bactoprenyl diphosphate → Phosphate + H+ + Undecaprenylphosphate in the cytosol. Undecaprenyl-diphosphate phosphohydrolase (EC 3.6.1.27), no gene assigned.
- Undecaprenylphosphate + UDPMurAc(oyl-L-Ala-D-gamma-Glu-L-Lys-D-Ala-D-Ala) ⇌ UMP + MurAc(oyl-L-Ala-D-gamma-Glu-L-Lys-D-Ala-D-Ala)-diphospho- undecaprenol in the cytosol. UDPMurAc(oyl-L-Ala-D-gamma-Glu-L-Lys-D-Ala-D-Ala):undecaprenyl- (EC 2.7.8.13), no gene assigned.
- Undecaprenylphosphate + UDP-N-acetylmuramoyl-L-alanyl-D-glutamyl-6-carboxy-L-lysyl-D-alanyl- D-alanine ⇌ UMP + Undecaprenyl-diphospho-N-acetylmuramoyl-L-alanyl-D-glutamyl-meso-2-6-diaminopimeloyl-D-alanyl-D-alanine in the cytosol. UDPMurAc(oyl-L-Ala-D-gamma-Glu-L-Lys-D-Ala-D-Ala):undecaprenyl- (EC 2.7.8.13), no gene assigned.
- UDP-N-acetylglucosamine + Undecaprenyl-diphospho-N-acetylmuramoyl-L-alanyl-D-glutamyl-meso-2-6-diaminopimeloyl-D-alanyl-D-alanine ⇌ UDP + Undecaprenyl-diphospho-N-acetylmuramoyl--N-acetylglucosamine-L-ala-D-glu-meso-2-6-diaminopimeloyl-D-ala-D-ala in the cytosol. UDP-N-acetylglucosamine-N-acetylmuramyl-(pentapeptide)pyrophosphoryl-undecaprenol N-acetylglucosamine transferase (EC 2.4.1.227), no gene assigned.

Subsystem: Peptidoglycan biosynthesis